Glyoxylate and dicarboxylate metabolism in an organism or community that the file does not name
Subsystem of Skeletal Muscle ['T1(81365)'] (ACabbia/tissueModels-distance), a genome-scale metabolic model of an organism or community that the file does not name. It holds 4 reactions and 9 genes.
The model file names no subsystems; reactions are grouped by the subsystem or pathway that their identifiers have in BiGG, VMH, KEGG or MetaCyc, so a group may be only a fragment of its pathway.

- glycolate + dioxygen → glyoxylate + hydrogen peroxide in the peroxisome. Glycolate oxidase, peroxisome (EC 1.1.3.15), encoded by HGNC:4809 or HGNC:4810.
- proton + 3-hydroxypyruvate → carbon dioxide + glycolaldehyde in the cytoplasm. hydroxypyruvate decarboxylase (EC 4.1.1.40), no gene assigned.
- glyoxylate + water + NAD(1-) → 2 proton + NADH(2-) + oxalate(2-) in the cytoplasm. glyoxylate oxidase, encoded by HGNC:19708 or HGNC:21481 or HGNC:28335 or HGNC:30866 or (HGNC:6535 and HGNC:6541) or HGNC:6535 or HGNC:6541 or HGNC:6544.
- proton + 3-hydroxypyruvate + NADH(2-) → glycerate + NAD(1-) in the cytoplasm. hydroxypyruvate reductase (NADH), encoded by HGNC:19708 or HGNC:21481 or HGNC:28335 or (HGNC:6535 and HGNC:6541) or HGNC:6535 or HGNC:6541 or HGNC:6544.

Genes: HGNC:19708, HGNC:21481, HGNC:28335, HGNC:30866, HGNC:6535, HGNC:6541, HGNC:6544, HGNC:4809, HGNC:4810